Redox Metabolism in an organism or community that the file does not name
Subsystem of SRR9221990.asm1 (Gibbons-Lab/2021_microbiome_course_data), a genome-scale metabolic model of an organism or community that the file does not name. It holds 4 reactions and 3 genes.
The model file names no subsystems; reactions are grouped by the subsystem or pathway that their identifiers have in BiGG, VMH, KEGG or MetaCyc, so a group may be only a fragment of its pathway.

- Hydrogen peroxide + Methanol => Formaldehyde + 2 H2O in the cytosol. Peroxidase (multiple substrates) (EC 1.11.1.21, 1.11.1.6, 1.11.1.7), no gene assigned.
- Formaldehyde + H2O + NAD+ => Formate + 2 H+ + NADH in the cytosol. Aldehyde dehydrogenase  formaldehyde  NAD (EC 1.2.1.46), encoded by k141_177_39.
- Carboxymycobactin T (R=8 carbon, final carbon is carboxyl group) [cytosol] + Iron (Fe3+) [extracellular space] => Iron(III) chelated carboxymycobactin T (R=8 carbon, final carbon is carboxyl group) [cytosol]. CMCBTFL, encoded by k141_220_41 and k141_220_42.
- Iron(III) chelated carboxymycobactin T (R=8 carbon, final carbon is carboxyl group) => Carboxymycobactin T (R=8 carbon, final carbon is carboxyl group) + Iron (Fe3+) + H+ in the cytosol. CMCBTFU, encoded by k141_220_41 and k141_220_42.

Genes: k141_177_39, k141_220_41, k141_220_42